Organism: Escherichia coli K-12 MG1655
Source: ECMDB

Proteins
1-acyl-sn-glycerol-3-phosphate acyltransferase (plsC, b3018, P26647); Acyl carrier protein (acpP, b1094, P0A6A8); CDP-diacylglycerol--glycerol-3-phosphate 3-phosphatidyltransferase (pgsA, b1912, P0ABF8); CDP-diacylglycerol--serine O-phosphatidyltransferase (pssA, b2585, P23830); Cardiolipin synthase C (clsC, b1046, P75919); Glycerol-3-phosphate acyltransferase (plsB, b4041, P0A7A7); Glycerol-3-phosphate dehydrogenase [NAD(P)+] (gpsA, b3608, P0A6S7); Phosphatidate cytidylyltransferase (cdsA, b0175, P0ABG1); Phosphatidylglycerophosphatase A (pgpA, b0418, P18200); Phosphatidylglycerophosphatase B (pgpB, b1278, P0A924); Phosphatidylserine decarboxylase proenzyme (psd, b4160, P0A8K1)

Metabolites
CDP-1,2-didodecanoylglycerol; CDP-DG(12:0(3-OH)/12:0(3-OH)); CL(12:0(3-OH)/12:0(3-OH)/12:0/12:0); Carbon dioxide; Coenzyme A; Cytidine monophosphate; Cytidine triphosphate; DG(12:0(3-OH)/12:0(3-OH)/0:0); DG(12:0/12:0/0:0); DG(19:1(9Z)/18:1(9Z)/0:0); Dihydroxyacetone phosphate; Ethanolamine; Glycerol 3-phosphate; Hydrogen ion; L-Serine; LPA(18:1(9Z)/0:0); NADP; NADPH; Octadecenoyl-CoA (N-C18:1CoA); PE(12:0(3-OH)/12:0(3-OH)); PG(12:0(3-OH)/12:0(3-OH)); PG(12:0(3-OH)/12:0); PG(12:0/12:0(3-OH)); PG(12:0/12:0); PGP(12:0(3-OH)/12:0(3-OH)); PGP(12:0(3-OH)/12:0); PGP(12:0/12:0(3-OH)); PGP(12:0/12:0); PS(12:0(3-OH)/12:0(3-OH)); Phosphate; Pyrophosphate; Stearoyl-CoA; Water

Reactions of these enzymes among the pathway's metabolites
1. Dihydroxyacetone phosphate + Hydrogen Ion + NADPH => NADP + Glycerol 3-phosphate; enzyme: Glycerol-3-phosphate dehydrogenase [NAD(P)+] (gpsA)
2. DG(12:0(3-OH)/12:0(3-OH)/0:0) + Cytidine triphosphate + Hydrogen Ion => CDP-DG(12:0(3-OH)/12:0(3-OH)) + Pyrophosphate; enzyme: Phosphatidate cytidylyltransferase (cdsA)
3. CDP-DG(12:0(3-OH)/12:0(3-OH)) + L-Serine => PS(12:0(3-OH)/12:0(3-OH)) + Cytidine monophosphate + Hydrogen Ion; enzyme: CDP-diacylglycerol--serine O-phosphatidyltransferase (pssA)
4. PS(12:0(3-OH)/12:0(3-OH)) + Hydrogen Ion => PE(12:0(3-OH)/12:0(3-OH)) + Carbon dioxide; enzyme: Phosphatidylserine decarboxylase proenzyme (psd)
5. 2 PGP(12:0(3-OH)/12:0(3-OH)) + Water => 2 PG(12:0(3-OH)/12:0(3-OH)) + Phosphate; enzyme: Phosphatidylglycerophosphatase A (pgpA), Phosphatidylglycerophosphatase B (pgpB)
6. 2 PGP(12:0(3-OH)/12:0) + Water => 2 PG(12:0(3-OH)/12:0) + Phosphate; enzyme: Phosphatidylglycerophosphatase A (pgpA), Phosphatidylglycerophosphatase B (pgpB)
7. 2 PGP(12:0/12:0(3-OH)) + Water => 2 PG(12:0/12:0(3-OH)) + Phosphate; enzyme: Phosphatidylglycerophosphatase A (pgpA), Phosphatidylglycerophosphatase B (pgpB)
8. 2 PGP(12:0/12:0) + Water => 2 PG(12:0/12:0) + Phosphate; enzyme: Phosphatidylglycerophosphatase A (pgpA), Phosphatidylglycerophosphatase B (pgpB)
9. PG(12:0/12:0) + PE(12:0(3-OH)/12:0(3-OH)) => Ethanolamine + CL(12:0(3-OH)/12:0(3-OH)/12:0/12:0); enzyme: Cardiolipin synthase C (clsC)

Pathway: phospholipid biosynthesis (CL(12:0(3-OH)/12:0(3-OH)/12:0/12:0)) (PW001915)